# RNA degradation - Lacticaseibacillus paracasei BD-II
KEGG pathway lcs03018
Organism: Lacticaseibacillus paracasei BD-II (Prokaryotes > Bacteria > Bacilli > Lacticaseibacillus)
Projected from a reference pathway through KEGG orthologs, so not all of it need apply to this organism.
Class: Genetic Information Processing > Folding, sorting and degradation

## Genes
eno (LCBD_1113): Enolase [K01689; EC 4.2.1.11]
LCBD_1119: Predicted ribonuclease R [K12573; EC 3.1.13.1]
LCBD_2739: DEAD box helicase family protein [K05592; EC 5.6.2.7]
LCBD_1220: ATP-dependent DNA helicase RecQ [K03654; EC 5.6.2.4]
LCBD_1575: ATP-dependent DNA helicase RecQ [K03654; EC 5.6.2.4]
LCBD_1019: hypothetical protein [K18682; EC 3.1.-.-]
LCBD_1533: Metallo-beta-lactamase superfamily protein [K12574; EC 3.1.-.-]
LCBD_1507: Beta-lactamase [K12574; EC 3.1.-.-]
LCBD_1133: hypothetical protein [K12574; EC 3.1.-.-]
pfkA (LCBD_1563): 6-phosphofructokinase isozyme 1 [K00850; EC 2.7.1.11]
LCBD_1764: Chaperone protein dnaK [K04043]
groEL (LCBD_2415): 60 kDa chaperonin [K04077; EC 5.6.1.7]
LCBD_2795: hypothetical protein [K00937; EC 2.7.4.1]
